One subsystem of iPN730_A (itsamit/Lachancea-kluyveri), a genome-scale metabolic model of an organism or community that the file does not name: 3 reactions and 2 genes.
The model file names no subsystems; reactions are grouped by the subsystem or pathway that their identifiers have in BiGG, VMH, KEGG or MetaCyc, so a group may be only a fragment of its pathway.

1. L erythro 4 Hydroxyglutamate2 oxoglutarate aminotransferase mitochondrial, EC 2.6.1.23
   2_Oxoglutarate + (2S,4R)-2-amino-4-hydroxypentanedioate => L_Glutamate + 4 Hydroxy 2 oxoglutarate  (mitochondria)
   Genes: G_PCCGCIGL_03679 [PCCGCIGL_03679]

2. L erythro 4 Hydroxyglutamate2 oxoglutarate aminotransferase, EC 2.6.1.23
   2_Oxoglutarate + (2S,4R)-2-amino-4-hydroxypentanedioate => L_Glutamate + 4 Hydroxy 2 oxoglutarate  (cytosol)
   Genes: G_PCCGCIGL_03767 [PCCGCIGL_03767]

3. L erythro 4 Hydroxyglutamate2 oxoglutarate aminotransferase peroxisomal, EC 2.6.1.23
   2_Oxoglutarate + (2S,4R)-2-amino-4-hydroxypentanedioate => L_Glutamate + 4 Hydroxy 2 oxoglutarate  (peroxisome)
   Genes: G_PCCGCIGL_03767 [PCCGCIGL_03767]

Genes: G_PCCGCIGL_03679, G_PCCGCIGL_03767

Subsystem: trans-4-hydroxy-L-proline degradation I